A KEGG organism pathway
Organism: Massilia antarctica (Prokaryotes > Bacteria > Betaproteobacteria > Massilia)
The steps and any description are KEGG's general ones. This genome's genes are matched to them by orthology.

Reaction sequence 1
1) alpha-D-Glucose => alpha-D-Glucose 6-phosphate. ATP + alpha-D-Glucose <=> ADP + alpha-D-Glucose 6-phosphate (R01786, EC 2.7.1.2). Catalysed by glucokinase: IV454_01770, IV454_01820, IV454_13670, IV454_14825.
2) alpha-D-Glucose 6-phosphate <=> D-Fructose 6-phosphate (R13199, EC 5.3.1.9). Catalysed by glucose-6-phosphate isomerase: pgi (IV454_15480).
3) D-Fructose 6-phosphate => D-Fructose 1,6-bisphosphate. ATP + D-Fructose 6-phosphate <=> ADP + D-Fructose 1,6-bisphosphate (R00756, EC 2.7.1.11). Catalysed by ATP-dependent phosphofructokinase / diphosphate-dependent phosphofructokinase: IV454_04520.
4) D-Fructose 1,6-bisphosphate <=> Glycerone phosphate + D-Glyceraldehyde 3-phosphate (R01068, EC 4.1.2.13). Catalysed by fructose-bisphosphate aldolase, class II: IV454_04310; fructose-bisphosphate aldolase / 2-amino-3,7-dideoxy-D-threo-hept-6-ulosonate synthase: IV454_17575.
5) Glycerone phosphate <=> D-Glyceraldehyde 3-phosphate. D-Glyceraldehyde 3-phosphate <=> Glycerone phosphate (R01015, EC 5.3.1.1). Catalysed by triosephosphate isomerase (TIM): IV454_30695.
6) D-Glyceraldehyde 3-phosphate <=> 3-Phospho-D-glyceroyl phosphate. D-Glyceraldehyde 3-phosphate + Orthophosphate + NAD+ <=> 3-Phospho-D-glyceroyl phosphate + NADH + H+ (R01061, EC 1.2.1.12). Catalysed by glyceraldehyde 3-phosphate dehydrogenase (phosphorylating): gap (IV454_14730).
7) 3-Phospho-D-glyceroyl phosphate <=> 3-Phospho-D-glycerate. ATP + 3-Phospho-D-glycerate <=> ADP + 3-Phospho-D-glyceroyl phosphate (R01512, EC 2.7.2.3). Catalysed by phosphoglycerate kinase: IV454_04320.
8) 3-Phospho-D-glycerate <=> 2-Phospho-D-glycerate. 2-Phospho-D-glycerate <=> 3-Phospho-D-glycerate (R01518, EC 5.4.2.11). Catalysed by 2,3-bisphosphoglycerate-dependent phosphoglycerate mutase: gpmA (IV454_09415); 2,3-bisphosphoglycerate-dependent phosphoglycerate mutase: IV454_13190.
9) 2-Phospho-D-glycerate <=> Phosphoenolpyruvate. 2-Phospho-D-glycerate <=> Phosphoenolpyruvate + H2O (R00658, EC 4.2.1.11). Catalysed by enolase 1/2/3: eno (IV454_00250).
10) Phosphoenolpyruvate => Pyruvate. ATP + Pyruvate <=> ADP + Phosphoenolpyruvate (R00200, EC 2.7.1.40). Catalysed by pyruvate kinase: pyk (IV454_04315).

Reaction sequence 2
1) Acetyl-CoA + Oxaloacetate <=> Citrate. Citrate + CoA <=> Acetyl-CoA + H2O + Oxaloacetate (R00351, EC 2.3.3.1, 2.3.3.5). Catalysed by citrate synthase: IV454_31405; 2-methylcitrate synthase: prpC (IV454_17200).
2) Citrate => Isocitrate. Citrate <=> cis-Aconitate + H2O (R01325, EC 4.2.1.3). Catalysed by aconitate hydratase A / 2-methylisocitrate dehydratase: acnA (IV454_31455). Then: Isocitrate <=> cis-Aconitate + H2O (R01900, EC 4.2.1.3). Catalysed by aconitate hydratase A / 2-methylisocitrate dehydratase: acnA. Alternatively: Citrate <=> Isocitrate (R01324, EC 4.2.1.3). Catalysed by aconitate hydratase A / 2-methylisocitrate dehydratase: acnA.
3) Isocitrate => 2-Oxoglutarate. Isocitrate + NADP+ <=> Oxalosuccinate + NADPH + H+ (R01899, EC 1.1.1.42). Catalysed by isocitrate dehydrogenase: icd (IV454_17115). Then: Oxalosuccinate <=> 2-Oxoglutarate + CO2 (R00268, EC 1.1.1.42). Catalysed by isocitrate dehydrogenase: icd. Alternatively: Isocitrate + NADP+ <=> 2-Oxoglutarate + CO2 + NADPH + H+ (R00267, EC 1.1.1.42). Catalysed by isocitrate dehydrogenase: icd.
4) 2-Oxoglutarate + Enzyme N6-(lipoyl)lysine => [Dihydrolipoyllysine-residue succinyltransferase] S-succinyldihydrolipoyllysine. 2-Oxoglutarate + Thiamin diphosphate <=> 3-Carboxy-1-hydroxypropyl-ThPP + CO2 (R00621, EC 1.2.4.2). Catalysed by 2-oxoglutarate dehydrogenase E1 component: IV454_31320. Then: 3-Carboxy-1-hydroxypropyl-ThPP + Enzyme N6-(lipoyl)lysine <=> [Dihydrolipoyllysine-residue succinyltransferase] S-succinyldihydrolipoyllysine + Thiamin diphosphate (R03316, EC 1.2.4.2). Catalysed by 2-oxoglutarate dehydrogenase E1 component: IV454_31320. Alternatively: 2-Oxoglutarate + Enzyme N6-(lipoyl)lysine <=> [Dihydrolipoyllysine-residue succinyltransferase] S-succinyldihydrolipoyllysine + CO2 (R01700, EC 1.2.4.2). Catalysed by 2-oxoglutarate dehydrogenase E1 component: IV454_31320.
5) [Dihydrolipoyllysine-residue succinyltransferase] S-succinyldihydrolipoyllysine => Succinyl-CoA + Enzyme N6-(dihydrolipoyl)lysine. Succinyl-CoA + Enzyme N6-(dihydrolipoyl)lysine <=> CoA + [Dihydrolipoyllysine-residue succinyltransferase] S-succinyldihydrolipoyllysine (R02570, EC 2.3.1.61). Catalysed by 2-oxoglutarate dehydrogenase E2 component (dihydrolipoamide succinyltransferase): odhB (IV454_31315).
6) Enzyme N6-(dihydrolipoyl)lysine => Enzyme N6-(lipoyl)lysine. Enzyme N6-(dihydrolipoyl)lysine + NAD+ <=> Enzyme N6-(lipoyl)lysine + NADH + H+ (R07618, EC 1.8.1.4). Catalysed by dihydrolipoyl dehydrogenase: lpdA (IV454_01625), IV454_06790, lpdA (IV454_31310).
7) Succinyl-CoA <=> Succinate. ATP + Succinate + CoA <=> ADP + Orthophosphate + Succinyl-CoA (R00405, EC 6.2.1.5). Catalysed by succinyl-CoA synthetase alpha subunit: sucD (IV454_04445); succinyl-CoA synthetase beta subunit: sucC (IV454_04450).
8) Succinate <=> Fumarate. Quinone + Succinate <=> Hydroquinone + Fumarate (R02164, EC 1.3.5.1). Catalysed by succinate dehydrogenase flavoprotein subunit: IV454_31420; succinate dehydrogenase iron-sulfur subunit: IV454_31415; succinate dehydrogenase cytochrome b subunit: sdhC (IV454_31430); succinate dehydrogenase membrane anchor subunit: sdhD (IV454_31425).
9) Fumarate <=> (S)-Malate. (S)-Malate <=> Fumarate + H2O (R01082, EC 4.2.1.2). Catalysed by fumarate hydratase, class I: IV454_15185; fumarate hydratase, class II: fumC (IV454_16040).
10) (S)-Malate <=> Oxaloacetate. (S)-Malate + NAD+ <=> Oxaloacetate + NADH + H+ (R00342, EC 1.1.1.37). Catalysed by malate dehydrogenase: IV454_31440.

Reaction sequence 3
1) Oxaloacetate + Propanoyl-CoA <=> 2-Methylcitrate. 2-Methylcitrate + CoA <=> Propanoyl-CoA + Oxaloacetate + H2O (R00931, EC 2.3.3.5). Catalysed by 2-methylcitrate synthase: prpC.
2) 2-Methylcitrate => 2-Methyl-trans-aconitate. 2-Methylcitrate <=> 2-Methyl-trans-aconitate + H2O (R11263, EC 4.2.1.117). Catalysed by 2-methylcitrate dehydratase (2-methyl-trans-aconitate forming): acnD (IV454_17205).
3) 2-Methyl-trans-aconitate <=> (Z)-But-2-ene-1,2,3-tricarboxylate (R11264, EC 5.3.3.-). Catalysed by 2-methylaconitate isomerase: prpF (IV454_17210).
4) (Z)-But-2-ene-1,2,3-tricarboxylate <=> (2S,3R)-3-Hydroxybutane-1,2,3-tricarboxylate. (2S,3R)-3-Hydroxybutane-1,2,3-tricarboxylate <=> (Z)-But-2-ene-1,2,3-tricarboxylate + H2O (R04425, EC 4.2.1.99). Catalysed by aconitate hydratase A / 2-methylisocitrate dehydratase: acnA.
5) (2S,3R)-3-Hydroxybutane-1,2,3-tricarboxylate <=> Succinate. (2S,3R)-3-Hydroxybutane-1,2,3-tricarboxylate <=> Pyruvate + Succinate (R00409, EC 4.1.3.30). Catalysed by isocitrate/methylisocitrate lyase: aceA (IV454_18365); methylisocitrate lyase: prpB (IV454_17195).
6) Succinate <=> Fumarate. Reaction R02164 (IV454_31420, IV454_31415, sdhC, sdhD), as in step 8 of reaction sequence 2.
7) Fumarate <=> (S)-Malate. Reaction R01082 (IV454_15185, fumC), as in step 9 of reaction sequence 2.
8) (S)-Malate <=> Oxaloacetate. Reaction R00342 (IV454_31440), as in step 10 of reaction sequence 2.

Reaction sequence 4
1) D-Fructose 6-phosphate + D-Glyceraldehyde 3-phosphate <=> D-Erythrose 4-phosphate + D-Xylulose 5-phosphate (R01067, EC 2.2.1.1). Catalysed by transketolase: tkt (IV454_14725).
2) D-Erythrose 4-phosphate + D-Fructose 6-phosphate <=> Sedoheptulose 7-phosphate + D-Glyceraldehyde 3-phosphate. Sedoheptulose 7-phosphate + D-Glyceraldehyde 3-phosphate <=> D-Erythrose 4-phosphate + D-Fructose 6-phosphate (R08575, EC 2.2.1.2). Catalysed by transaldolase: tal (IV454_14245), tal (IV454_15430).
3) Sedoheptulose 7-phosphate + D-Glyceraldehyde 3-phosphate <=> D-Ribose 5-phosphate + D-Xylulose 5-phosphate (R01641, EC 2.2.1.1). Catalysed by transketolase: tkt.
4) D-Xylulose 5-phosphate <=> D-Ribulose 5-phosphate. D-Ribulose 5-phosphate <=> D-Xylulose 5-phosphate (R01529, EC 5.1.3.1). Catalysed by ribulose-phosphate 3-epimerase: rpe (IV454_12210).
5) D-Ribulose 5-phosphate <=> D-Ribose 5-phosphate. D-Ribose 5-phosphate <=> D-Ribulose 5-phosphate (R01056, EC 5.3.1.6). Catalysed by ribose 5-phosphate isomerase A: rpiA (IV454_00395).

Reaction sequence 5
1) Glycine + Lipoylprotein <=> [Protein]-S8-aminomethyldihydrolipoyllysine + CO2 (R03425, EC 1.4.4.2). Catalysed by glycine cleavage system P protein (glycine dehydrogenase): gcvP (IV454_26925).
2) [Protein]-S8-aminomethyldihydrolipoyllysine + Tetrahydrofolate <=> Dihydrolipoylprotein + 5,10-Methylenetetrahydrofolate + Ammonia (R04125, EC 2.1.2.10). Catalysed by glycine cleavage system T protein (aminomethyltransferase): gcvT (IV454_26915).
3) Dihydrolipoylprotein => Lipoylprotein. Dihydrolipoylprotein + NAD+ <=> Lipoylprotein + NADH + H+ (R03815, EC 1.8.1.4). Catalysed by dihydrolipoyl dehydrogenase: lpdA, IV454_06790.
4) From the substrate of step 2: Glycine + Tetrahydrofolate => Ammonia + 5,10-Methylenetetrahydrofolate. Glycine + Tetrahydrofolate + NAD+ <=> 5,10-Methylenetetrahydrofolate + Ammonia + CO2 + NADH + H+ (R01221, EC 1.4.1.27). Catalysed by glycine cleavage system P protein (glycine dehydrogenase): gcvP; dihydrolipoyl dehydrogenase: lpdA, IV454_06790; glycine cleavage system T protein (aminomethyltransferase): gcvT; glycine cleavage system H protein: gcvH (IV454_26920).

Reaction sequence 6
1) 3-Phospho-D-glycerate => 3-Phosphonooxypyruvate. 3-Phospho-D-glycerate + NAD+ <=> 3-Phosphonooxypyruvate + NADH + H+ (R01513, EC 1.1.1.95). Catalysed by D-3-phosphoglycerate dehydrogenase / 2-oxoglutarate reductase: IV454_06560.
2) 3-Phosphonooxypyruvate => O-Phospho-L-serine. O-Phospho-L-serine + 2-Oxoglutarate <=> 3-Phosphonooxypyruvate + L-Glutamate (R04173, EC 2.6.1.52). Catalysed by phosphoserine aminotransferase: serC (IV454_16505).
3) O-Phospho-L-serine => L-Serine. O-Phospho-L-serine + H2O <=> L-Serine + Orthophosphate (R00582, EC 3.1.3.3). Catalysed by phosphoserine phosphatase: serB (IV454_22340).

Reaction sequence 7
1) L-Serine => O-Acetyl-L-serine. L-Serine + Acetyl-CoA <=> O-Acetyl-L-serine + CoA (R00586, EC 2.3.1.30). Catalysed by serine O-acetyltransferase: IV454_00605, IV454_11170, cysE (IV454_20675).
2) O-Acetyl-L-serine + Hydrogen sulfide => L-Cysteine. O-Acetyl-L-serine + Hydrogen sulfide <=> L-Cysteine + Acetate (R00897, EC 2.5.1.47). Catalysed by cysteine synthase: cysK (IV454_04190).

Reaction sequence 8 (genes listed for only part of it)
1) CO2 + D-Ribulose 1,5-bisphosphate => 3-Phospho-D-glycerate. Reaction R00024. No gene is listed for this step.
2) 3-Phospho-D-glycerate <=> 3-Phospho-D-glyceroyl phosphate. Reaction R01512 (IV454_04320), as in step 7 of reaction sequence 1.
3) 3-Phospho-D-glyceroyl phosphate <=> D-Glyceraldehyde 3-phosphate. Reaction R01061 (gap), as in step 6 of reaction sequence 1.
4) D-Glyceraldehyde 3-phosphate <=> Glycerone phosphate. Reaction R01015 (IV454_30695), as in step 5 of reaction sequence 1.
5) D-Glyceraldehyde 3-phosphate + Glycerone phosphate <=> D-Fructose 1,6-bisphosphate. Reaction R01068 (IV454_04310, IV454_17575), as in step 4 of reaction sequence 1.
6) D-Fructose 1,6-bisphosphate => D-Fructose 6-phosphate. D-Fructose 1,6-bisphosphate + H2O <=> D-Fructose 6-phosphate + Orthophosphate (R00762, EC 3.1.3.11). Catalysed by fructose-1,6-bisphosphatase I: IV454_02165.
7) D-Fructose 6-phosphate + D-Glyceraldehyde 3-phosphate <=> D-Erythrose 4-phosphate + D-Xylulose 5-phosphate. Reaction R01067 (tkt), as in step 1 of reaction sequence 4.
8) D-Erythrose 4-phosphate + Glycerone phosphate => Sedoheptulose 1,7-bisphosphate. Sedoheptulose 1,7-bisphosphate <=> Glycerone phosphate + D-Erythrose 4-phosphate (R01829, EC 4.1.2.13). Catalysed by fructose-bisphosphate aldolase, class II: IV454_04310.
9) From the product of step 7: D-Erythrose 4-phosphate + D-Fructose 6-phosphate <=> Sedoheptulose 7-phosphate + D-Glyceraldehyde 3-phosphate. Reaction R08575 (tal), as in step 2 of reaction sequence 4.
10) From the product of step 8: Sedoheptulose 1,7-bisphosphate => Sedoheptulose 7-phosphate. Reaction R01845. No gene is listed for this step.
11) Sedoheptulose 7-phosphate + D-Glyceraldehyde 3-phosphate <=> D-Ribose 5-phosphate + D-Xylulose 5-phosphate. Reaction R01641 (tkt), as in step 3 of reaction sequence 4.
12) D-Ribose 5-phosphate <=> D-Ribulose 5-phosphate. Reaction R01056 (rpiA), as in step 5 of reaction sequence 4.
13) From the product of step 11: D-Xylulose 5-phosphate <=> D-Ribulose 5-phosphate. Reaction R01529 (rpe), as in step 4 of reaction sequence 4.
14) D-Ribulose 5-phosphate => D-Ribulose 1,5-bisphosphate. Reaction R01523. No gene is listed for this step.

Reaction sequence 9 (genes listed for only part of it)
1) beta-D-Glucose 6-phosphate => D-Glucono-1,5-lactone 6-phosphate. beta-D-Glucose 6-phosphate + NADP+ <=> D-Glucono-1,5-lactone 6-phosphate + NADPH + H+ (R02736, EC 1.1.1.363, 1.1.1.49). Catalysed by glucose-6-phosphate 1-dehydrogenase: zwf (IV454_15440). Alternatively: beta-D-Glucose 6-phosphate + NAD+ <=> D-Glucono-1,5-lactone 6-phosphate + NADH + H+ (R10907, EC 1.1.1.363). Catalysed by glucose-6-phosphate 1-dehydrogenase: zwf.
2) D-Glucono-1,5-lactone 6-phosphate => 6-Phospho-D-gluconate. Reaction R02035. No gene is listed for this step.
3) 6-Phospho-D-gluconate => D-Ribulose 5-phosphate. Reaction R01528 or R10221. No gene is listed for this step.
4) D-Ribulose 5-phosphate <=> D-Xylulose 5-phosphate. Reaction R01529 (rpe), as in step 4 of reaction sequence 4.
5) From the product of step 3: D-Ribulose 5-phosphate <=> D-Ribose 5-phosphate. Reaction R01056 (rpiA), as in step 5 of reaction sequence 4.
6) D-Ribose 5-phosphate + D-Xylulose 5-phosphate <=> Sedoheptulose 7-phosphate + D-Glyceraldehyde 3-phosphate. Reaction R01641 (tkt), as in step 3 of reaction sequence 4.
7) Sedoheptulose 7-phosphate + D-Glyceraldehyde 3-phosphate <=> D-Erythrose 4-phosphate + D-Fructose 6-phosphate. Reaction R08575 (tal), as in step 2 of reaction sequence 4.
8) D-Erythrose 4-phosphate + D-Xylulose 5-phosphate <=> D-Fructose 6-phosphate + D-Glyceraldehyde 3-phosphate. Reaction R01067 (tkt), as in step 1 of reaction sequence 4.
9) D-Fructose 6-phosphate <=> alpha-D-Glucose 6-phosphate. Reaction R13199 (pgi), as in step 2 of reaction sequence 1.
10) alpha-D-Glucose 6-phosphate <=> beta-D-Glucose 6-phosphate (R02739, EC 5.3.1.9). Catalysed by glucose-6-phosphate isomerase: pgi.

Reaction sequence 10 (genes listed for only part of it)
1) Glycine => L-Serine. 5,10-Methylenetetrahydrofolate + Glycine + H2O <=> Tetrahydrofolate + L-Serine (R00945, EC 2.1.2.1). Catalysed by glycine hydroxymethyltransferase: IV454_30130.
2) L-Serine => Hydroxypyruvate. L-Serine + Glyoxylate <=> Hydroxypyruvate + Glycine (R00588, EC 2.6.1.45). Catalysed by alanine-glyoxylate transaminase / serine-glyoxylate transaminase / serine-pyruvate transaminase: IV454_06410.
3) Hydroxypyruvate => D-Glycerate. D-Glycerate + NAD+ <=> Hydroxypyruvate + NADH + H+ (R01388, EC 1.1.1.29). Catalysed by glycerate dehydrogenase: IV454_25625.
4) D-Glycerate => 2-Phospho-D-glycerate. D-Glycerate + ATP <=> 2-Phospho-D-glycerate + ADP (R08572, EC 2.7.1.165). Catalysed by glycerate 2-kinase: IV454_06625.
5) 2-Phospho-D-glycerate <=> Phosphoenolpyruvate. Reaction R00658 (eno), as in step 9 of reaction sequence 1.
6) Phosphoenolpyruvate => Oxaloacetate. Orthophosphate + Oxaloacetate <=> H2O + Phosphoenolpyruvate + CO2 (R00345, EC 4.1.1.31). Catalysed by phosphoenolpyruvate carboxylase: ppc (IV454_28930).
7) Oxaloacetate <=> (S)-Malate. Reaction R00342 (IV454_31440), as in step 10 of reaction sequence 2.
8) (S)-Malate => L-Malyl-CoA. Reaction R01256. No gene is listed for this step.
9) L-Malyl-CoA <=> Glyoxylate. Reaction R00473. No gene is listed for this step.
10) Glyoxylate => Glycine. Reaction R00588 (IV454_06410), as in step 2 of reaction sequence 10.

Reaction sequence 11 (genes listed for only part of it)
1) D-Ribulose 1,5-bisphosphate => 2-Phosphoglycolate + 3-Phospho-D-glycerate. Reaction R03140. No gene is listed for this step.
2) 2-Phosphoglycolate => Glycolate. Reaction R01334. No gene is listed for this step.
3) Glycolate + Oxygen => Glyoxylate + Hydrogen peroxide. Reaction R00475. No gene is listed for this step.
4) Hydrogen peroxide => Oxygen. 2 Hydrogen peroxide <=> Oxygen + 2 H2O (R00009, EC 1.11.1.6). Catalysed by catalase: IV454_02120, IV454_02545, IV454_23625, IV454_25565.
5) From the product of step 3: Glyoxylate + L-Glutamate => 2-Oxoglutarate + Glycine. Glycine + 2-Oxoglutarate <=> Glyoxylate + L-Glutamate (R00372, EC 2.6.1.44). Catalysed by alanine-glyoxylate transaminase / serine-glyoxylate transaminase / serine-pyruvate transaminase: IV454_06410.
  Alternative to step 5: Glyoxylate => Glycine. L-Alanine + Glyoxylate <=> Pyruvate + Glycine (R00369, EC 2.6.1.44). Catalysed by alanine-glyoxylate transaminase / serine-glyoxylate transaminase / serine-pyruvate transaminase: IV454_06410.
6) Glycine => L-Serine. Reaction R00945 (IV454_30130), as in step 1 of reaction sequence 10.
7) L-Serine + Glyoxylate => Hydroxypyruvate + Glycine. Reaction R00588 (IV454_06410), as in step 2 of reaction sequence 10.
8) Hydroxypyruvate => D-Glycerate. Reaction R01388 (IV454_25625), as in step 3 of reaction sequence 10.
9) D-Glycerate => 3-Phospho-D-glycerate. Reaction R01514. No gene is listed for this step.
10) From the product of step 7: Glycine => Ammonia. Reaction R01221 (gcvP, lpdA, IV454_06790, gcvT, gcvH), as in step 4 of reaction sequence 5.

Reaction sequence 12 (genes listed for only part of it)
1) beta-D-Glucose 6-phosphate => D-Glucono-1,5-lactone 6-phosphate. Reaction R02736 (zwf), as in step 1 of reaction sequence 9.
2) D-Glucono-1,5-lactone 6-phosphate => 6-Phospho-D-gluconate. Reaction R02035. No gene is listed for this step.
3) 6-Phospho-D-gluconate => 2-Dehydro-3-deoxy-6-phospho-D-gluconate. 6-Phospho-D-gluconate <=> 2-Dehydro-3-deoxy-6-phospho-D-gluconate + H2O (R02036, EC 4.2.1.12). Catalysed by phosphogluconate dehydratase: IV454_15485.
4) 2-Dehydro-3-deoxy-6-phospho-D-gluconate <=> D-Glyceraldehyde 3-phosphate + Pyruvate (R05605, EC 4.1.2.14). Catalysed by 2-dehydro-3-deoxyphosphogluconate aldolase / (4S)-4-hydroxy-2-oxoglutarate aldolase: eda (IV454_15490).

Further reactions
  Acetyl-CoA => Malonyl-CoA. ATP + Acetyl-CoA + HCO3- <=> ADP + Orthophosphate + Malonyl-CoA (R00742, EC 6.4.1.2). Catalysed by acetyl-CoA carboxylase, biotin carboxylase subunit: accC (IV454_03210); acetyl-CoA carboxylase carboxyl transferase subunit alpha: IV454_20760; acetyl-CoA carboxylase carboxyl transferase subunit beta: IV454_08725, IV454_32020; acetyl-CoA carboxylase biotin carboxyl carrier protein: IV454_03205.
  (S)-3-Hydroxybutanoyl-CoA <=> Acetoacetyl-CoA. (S)-3-Hydroxybutanoyl-CoA + NAD+ <=> Acetoacetyl-CoA + NADH + H+ (R01975, EC 1.1.1.35). Catalysed by 3-hydroxyacyl-CoA dehydrogenase: IV454_11255, IV454_24465.
  Acetoacetyl-CoA <=> Acetyl-CoA. 2 Acetyl-CoA <=> CoA + Acetoacetyl-CoA (R00238, EC 2.3.1.16, 2.3.1.9). Catalysed by acetyl-CoA C-acetyltransferase: IV454_07075, IV454_08620, IV454_24345.
  Pyruvate => Phosphoenolpyruvate. ATP + Pyruvate + H2O <=> AMP + Phosphoenolpyruvate + Orthophosphate (R00199, EC 2.7.9.2). Catalysed by pyruvate, water dikinase: ppsA (IV454_26630).
  Acetoacetyl-CoA <=> (R)-3-Hydroxybutanoyl-CoA. (R)-3-Hydroxybutanoyl-CoA + NADP+ <=> Acetoacetyl-CoA + NADPH + H+ (R01977, EC 1.1.1.36). Catalysed by acetoacetyl-CoA reductase: phbB (IV454_08625), phbB (IV454_29445).
  Acetate <=> Acetyl phosphate. ATP + Acetate <=> ADP + Acetyl phosphate (R00315, EC 2.7.2.1). Catalysed by acetate kinase: IV454_19310.
  Acetate => Acetyl-CoA. ATP + Acetate + CoA <=> AMP + Diphosphate + Acetyl-CoA (R00235, EC 6.2.1.1). Catalysed by acetyl-CoA synthetase: acs (IV454_15195).
  10-Formyltetrahydrofolate => 5,10-Methenyltetrahydrofolate. 5,10-Methenyltetrahydrofolate + H2O <=> 10-Formyltetrahydrofolate + H+ (R01655, EC 3.5.4.9). Catalysed by methylenetetrahydrofolate dehydrogenase (NADP+) / methenyltetrahydrofolate cyclohydrolase: folD (IV454_01640).
  5,10-Methenyltetrahydrofolate => 5,10-Methylenetetrahydrofolate. 5,10-Methylenetetrahydrofolate + NADP+ <=> 5,10-Methenyltetrahydrofolate + NADPH (R01220, EC 1.5.1.5). Catalysed by methylenetetrahydrofolate dehydrogenase (NADP+) / methenyltetrahydrofolate cyclohydrolase: folD.
  5,10-Methylenetetrahydrofolate => 5-Methyltetrahydrofolate. 5-Methyltetrahydrofolate + NAD+ <=> 5,10-Methylenetetrahydrofolate + NADH + H+ (R07168, EC 1.5.1.54). Catalysed by methylenetetrahydrofolate reductase (NADH): metF (IV454_09605).
  Propanoyl-CoA => Propenoyl-CoA. Electron-transferring flavoprotein + Propanoyl-CoA <=> Reduced electron-transferring flavoprotein + Propenoyl-CoA (R04432, EC 1.3.8.1). Catalysed by butyryl-CoA dehydrogenase: IV454_07085.
  3-Oxopropanoate => Acetyl-CoA. 3-Oxopropanoate + CoA + NAD+ <=> Acetyl-CoA + CO2 + NADH + H+ (R00705, EC 1.2.1.18, 1.2.1.27). Catalysed by malonate-semialdehyde dehydrogenase (acetylating) / methylmalonate-semialdehyde dehydrogenase: IV454_14395.
  3-Oxopropanoate => Acetyl-CoA. 3-Oxopropanoate + CoA + NADP+ <=> Acetyl-CoA + CO2 + NADPH + H+ (R00706, EC 1.2.1.18). Catalysed by malonate-semialdehyde dehydrogenase (acetylating) / methylmalonate-semialdehyde dehydrogenase: IV454_14395.
  (S)-Malate <=> Pyruvate + CO2. (S)-Malate + NADP+ <=> Pyruvate + CO2 + NADPH + H+ (R00216, EC 1.1.1.40). Catalysed by malate dehydrogenase (oxaloacetate-decarboxylating)(NADP+): IV454_04095.
  D-Ribose 5-phosphate <=> 5-Phospho-alpha-D-ribose 1-diphosphate. ATP + D-Ribose 5-phosphate <=> AMP + 5-Phospho-alpha-D-ribose 1-diphosphate (R01049, EC 2.7.6.1). Catalysed by ribose-phosphate pyrophosphokinase: IV454_10705.
  2-Oxoglutarate <=> L-Glutamate. L-Glutamate + NADP+ + H2O <=> 2-Oxoglutarate + Ammonia + NADPH + H+ (R00248, EC 1.4.1.3). Catalysed by glutamate dehydrogenase (NAD(P)+): IV454_07880.
  Isocitrate => Glyoxylate. Isocitrate <=> Succinate + Glyoxylate (R00479, EC 4.1.3.1). Catalysed by isocitrate/methylisocitrate lyase: aceA.
  Pyruvate => Acetyl-CoA. Pyruvate + CoA + NAD+ <=> Acetyl-CoA + CO2 + NADH + H+ (R00209, EC 1.2.1.104). Catalysed by pyruvate dehydrogenase E1 component: aceE (IV454_01635); dihydrolipoyl dehydrogenase: lpdA, IV454_06790; pyruvate dehydrogenase E2 component (dihydrolipoyllysine-residue acetyltransferase): aceF (IV454_01630).
  Butanoyl-CoA => Crotonoyl-CoA. Butanoyl-CoA + FAD <=> FADH2 + Crotonoyl-CoA (R01175, EC 1.3.8.1). Catalysed by butyryl-CoA dehydrogenase: IV454_07085.
  (S)-3-Hydroxybutanoyl-CoA <=> Acetoacetyl-CoA. (S)-3-Hydroxybutanoyl-CoA + NADP+ <=> Acetoacetyl-CoA + NADPH + H+ (R01976, EC 1.1.1.157). Catalysed by 3-hydroxybutyryl-CoA dehydrogenase: paaC (IV454_03645).
  2-Oxoglutarate => Succinyl-CoA. 2-Oxoglutarate + CoA + NAD+ <=> Succinyl-CoA + CO2 + NADH + H+ (R08549, EC 1.2.1.105). Catalysed by 2-oxoglutarate dehydrogenase E1 component: IV454_31320; dihydrolipoyl dehydrogenase: lpdA, IV454_06790; 2-oxoglutarate dehydrogenase E2 component (dihydrolipoamide succinyltransferase): odhB.
  alpha-D-Glucose 6-phosphate <=> beta-D-Fructose 6-phosphate (R02740, EC 5.3.1.9). Catalysed by glucose-6-phosphate isomerase: pgi.
  L-Serine => Ammonia + Pyruvate. L-Serine <=> Pyruvate + Ammonia (R00220, EC 4.3.1.17, 4.3.1.19). Catalysed by L-serine dehydratase: IV454_24895; threonine dehydratase: ilvA (IV454_11015), IV454_17925; L-serine/L-threonine ammonia-lyase: IV454_31060.
  Formate => CO2. Formate + NAD+ <=> H+ + CO2 + NADH (R00519, EC 1.17.1.9). Catalysed by formate dehydrogenase major subunit: fdhF (IV454_02275); formate dehydrogenase beta subunit: IV454_02280.
  D-Gluconic acid => 6-Phospho-D-gluconate. ATP + D-Gluconic acid <=> ADP + 6-Phospho-D-gluconate (R01737, EC 2.7.1.12). Catalysed by gluconokinase: IV454_19095.
  Formaldehyde => Formate. S-Formylglutathione + H2O <=> Formate + Glutathione (R00527, EC 3.1.2.12). Catalysed by S-formylglutathione hydrolase: fghA (IV454_27565).
  Formaldehyde => Formate. S-(Hydroxymethyl)glutathione + NAD+ <=> S-Formylglutathione + NADH + H+ (R06983, EC 1.1.1.284). Catalysed by S-(hydroxymethyl)glutathione dehydrogenase / alcohol dehydrogenase: IV454_13350.
  Links beta-D-Glucose and D-Glucono-1,5-lactone. beta-D-Glucose + NAD+ <=> D-Glucono-1,5-lactone + NADH + H+ (R01520, EC 1.1.1.47). Catalysed by glucose 1-dehydrogenase: IV454_15355.
  D-Glucono-1,5-lactone => D-Gluconic acid. D-Glucono-1,5-lactone + H2O <=> D-Gluconic acid (R01519, EC 3.1.1.17). Catalysed by gluconolactonase: IV454_19740.
  Links beta-D-Glucose and D-Glucono-1,5-lactone. beta-D-Glucose + NADP+ <=> D-Glucono-1,5-lactone + NADPH + H+ (R01521, EC 1.1.1.47). Catalysed by glucose 1-dehydrogenase: IV454_15355.

The pathway described above: Carbon metabolism - Massilia antarctica
KEGG pathway manc01200
Class: Pathway map

Carbon metabolism is the most basic aspect of life. This map presents an overall view of central carbon metabolism, where the number of carbons is shown for each compound denoted by a circle, excluding a cofactor (CoA, CoM, THF, or THMPT) that is replaced by an asterisk. The map contains carbon utilization pathways of glycolysis (map00010), pentose phosphate pathway (map00030), and citrate cycle (map00020), and six known carbon fixation pathways (map00710 and map00720) as well as some pathways of methane metabolism (map00680). The six carbon fixation pathways are: (1) reductive pentose phosphate cycle (Calvin cycle) in plants and cyanobacteria that perform oxygenic photosynthesis, (2) reductive citrate cycle in photosynthetic green sulfur bacteria and some chemolithoautotrophs, (3) 3-hydroxypropionate bi-cycle in photosynthetic green nonsulfur bacteria, two variants of 4-hydroxybutyrate pathways in Crenarchaeota called (4) hydroxypropionate-hydroxybutyrate cycle and (5) dicarboxylate-hydroxybutyrate cycle, and (6) reductive acetyl-CoA pathway in methanogenic bacteria.

Modules complete in this genome
  Serine biosynthesis, glycerate-3P => serine (M00020)
  Cysteine biosynthesis, serine => cysteine (M00021)
  Citrate cycle, first carbon oxidation, oxaloacetate => 2-oxoglutarate (M00010)
  Citrate cycle, second carbon oxidation, 2-oxoglutarate => oxaloacetate (M00011)
  Glyoxylate cycle (M00012)
  Glycolysis, core module involving three-carbon compounds (M00002)
  PRPP biosynthesis, ribose-5P => PRPP (M00005)
  Glycolysis (Embden-Meyerhof pathway), glucose => pyruvate (M00001)
  Pentose phosphate pathway, non-oxidative phase, fructose-6P => ribose-5P (M00007)
  Citrate cycle (TCA cycle, Krebs cycle) (M00009)
  Glycine cleavage system (M00621)
  CAM (Crassulacean acid metabolism), dark (M00168)
  Pyruvate oxidation, pyruvate => acetyl-CoA (M00307)
  Methylcitrate cycle (M00982)
